Path2Models BMID000000140556: Retinol metabolism
Organism: Thermus thermophilus (strain HB27 / ATCC BAA-163 / DSM 7039)
3 reactions and 2 genes.
The model assigns no subsystems; reactions are grouped by the KEGG pathway of their KEGG reaction, so a group may be only a fragment of its pathway. Arrows are two-way because the pipeline did not curate directions.

reaction | equation | compartment | EC | gene rule | PMID
retinol:NAD+ oxidoreductase | H(+) + NADH(2-) + retinal ⇌ all-trans-retinol + NAD(+) | intracellular | 1.1.1.1, 1.1.1.105 | TTC1572 | -
retinol: NADP+ oxidoreductase | H(+) + retinal + NADPH ⇌ all-trans-retinol + NADP(+) | intracellular | 1.1.1.-, 1.1.1.105, 1.1.1.300 | TTC1572 | -
retinyl-palmitate palmitohydrolase | H2O + all-trans-retinyl palmitate ⇌ H(+) + palmitate + all-trans-retinol | intracellular | 3.1.1.-, 3.1.1.1, 3.1.1.13, 3.1.1.21, 3.1.1.3, 3.1.1.64 | MetaCyc_GCAT_1356_MONOMER | -

Genes: TTC1572, MetaCyc_GCAT_1356_MONOMER